Organism: Homo sapiens
Category: Metabolite Pathway / Metabolic

Description
A triglyceride (TG, triacylglycerol, TAG, or triacylglyceride) is an ester derived from glycerol and three fatty acids. Triglycerides are the main constituents of body fat in humans and other animals, as well as vegetable fat. They are also present in the blood to enable the bidirectional transference of adipose fat and blood glucose from the liver, and are a major component of human skin oils. (Wikipedia) De novo biosynthesis of triglycerides is also known as the phosphatidic acid pathway, and it is mainly associated with the liver and adipose tissue. All membrane-localized enzymes are coloured dark green in the image. First, dihydroxyacetone phosphate (or glycerone phosphate) from glycolysis is used by the cytosolic enzyme glycerol-3-phosphate dehydrogenase [NAD(+)] to synthesize sn-glycerol 3-phosphate. Second, the mitochondrial outer membrane enzyme glycerol-3-phosphate acyltransferase esterifies an acyl-group to the sn-1 position of sn-glycerol 3-phosphate to form 1-acyl-sn-glycerol 3-phosphate (lysophosphatidic acid or LPA). The next three steps are localized to the endoplasmic reticulum membrane. The enzyme 1-acyl-sn-glycerol-3-phosphate acyltransferase converts LPA into phosphatidic acid (1,2-diacyl-sn-glycerol 3-phosphate) by esterifying an acyl-group to the sn-2 position of the glycerol backbone. Next, magnesium-dependent phosphatidate phosphatase catalyzes the conversion of phosphatidic acid into diacylglycerol. Last, the enzyme diacylglycerol O-acyltransferase synthesizes triacylglycerol from diacylglycerol and a fatty acyl-CoA.

Reactions and transport
1. NADH + Dihydroxyacetone phosphate + Hydrogen Ion => NAD + Glycerol 3-phosphate; catalyst: Glycerol-3-phosphate dehydrogenase [NAD(+)], cytoplasmic (GPD1)
2. Glycerol 3-phosphate + cis-Vaccenoyl-CoA => Coenzyme A + LPA(18:1(11Z)/0:0); catalyst: Glycerol-3-phosphate acyltransferase 1, mitochondrial (GPAM)
3. Docosahexaenoyl-CoA + LPA(18:1(11Z)/0:0) => Coenzyme A + PA(18:1(11Z)/22:6(4Z,7Z,10Z,13Z,16Z,19Z)); catalyst: 1-acyl-sn-glycerol-3-phosphate acyltransferase alpha (AGPAT1)
4. Water + PA(18:1(11Z)/22:6(4Z,7Z,10Z,13Z,16Z,19Z)) => DG(18:1(11Z)/22:6(4Z,7Z,10Z,13Z,16Z,19Z)/0:0) + Phosphate; catalyst: Phosphatidate phosphatase LPIN1 (LPIN1)
5. DG(18:1(11Z)/22:6(4Z,7Z,10Z,13Z,16Z,19Z)/0:0) + Stearidonoyl-CoA => Coenzyme A + TG(18:1(11Z)/22:6(4Z,7Z,10Z,13Z,16Z,19Z)/18:4(6Z,9Z,12Z,15Z)); catalyst: Diacylglycerol O-acyltransferase 1 (DGAT1)

Linked pathways
Glycolysis via Dihydroxyacetone phosphate

Proteins
Glycerol-3-phosphate acyltransferase 1, mitochondrial (GPAM, Q9HCL2); Glycerol-3-phosphate dehydrogenase [NAD(+)], cytoplasmic (GPD1, P21695); 1-acyl-sn-glycerol-3-phosphate acyltransferase alpha (AGPAT1, Q99943); Diacylglycerol O-acyltransferase 1 (DGAT1, O75907); Phosphatidate phosphatase LPIN1 (LPIN1, Q14693)

Metabolites
Coenzyme A; DG(18:1(11Z)/22:6(4Z,7Z,10Z,13Z,16Z,19Z)/0:0); Dihydroxyacetone phosphate; Docosahexaenoyl-CoA; Glycerol 3-phosphate; Hydrogen Ion; LPA(18:1(11Z)/0:0); NAD; NADH; PA(18:1(11Z)/22:6(4Z,7Z,10Z,13Z,16Z,19Z)); Phosphate; Stearidonoyl-CoA; TG(18:1(11Z)/22:6(4Z,7Z,10Z,13Z,16Z,19Z)/18:4(6Z,9Z,12Z,15Z)); Water; cis-Vaccenoyl-CoA

References
PMID 18238778, PMID 21873652, PMID 16214399, PMID 8944226, PMID 24549054, PMID 7772607, PMID 14702039, PMID 17974005

Pathway: De Novo Triacylglycerol Biosynthesis TG(18:1(11Z)/22:6(4Z,7Z,10Z,13Z,16Z,19Z)/18:4(6Z,9Z,12Z,15Z)) (SMP0022132, PW023007)